One subsystem of Path2Models BMID000000142299, a genome-scale metabolic model of Butyrivibrio fibrisolvens 16/4: 4 reactions and 5 genes.
The model assigns no subsystems; reactions are grouped by the KEGG pathway of their KEGG reaction, so a group may be only a fragment of its pathway. Arrows are two-way because the pipeline did not curate directions.

1. ATP:D-glucose 6-phosphotransferase, EC 2.7.1.1, 2.7.1.2
   H(+) + beta-D-glucose 6-phosphate(2-) + ADP <-> ATP + D-glucopyranose  (intracellular)
   Genes: CIY_06820

2. dTDP-6-deoxy-L-talose:NADP+ 4-oxidoreductase, EC 1.1.1.133, 1.1.1.134
   H(+) + dTDP-4-dehydro-6-deoxy-L-mannose(2-) + NADPH <-> NADP(+) + dTDP-6-deoxy-beta-L-mannose  (intracellular)
   Genes: CIY_28190

3. dTDP-4-dehydro-6-deoxy-D-glucose 3,5-epimerase, EC 5.1.3.13
   dTDP-4-dehydro-6-deoxy-L-mannose(2-) <-> dTDP-4-dehydro-6-deoxy-alpha-D-glucose  (intracellular)
   Genes: CIY_25660 or CIY_28130

4. alpha-D-Glucose 1-phosphate 1,6-phosphomutase, EC 5.4.2.2, 5.4.2.5
   beta-D-glucose 6-phosphate(2-) <-> alpha-D-glucose 1-phosphate(2-)  (intracellular)
   Genes: CIY_04690

Subsystem: Streptomycin biosynthesis